AGORA2 Enterococcus faecium U0317: Glyoxylate and dicarboxylate metabolism
Organism: Enterococcus faecium U0317
6 reactions and 8 genes.

1. Formamide hydro-lyase (FORAHL)
   Formamide <-> hydrogen cyanide + H2O  (cytosol)
   Genes: EFMU0317_RS10805

2. Glycoaldehyde:CO2 ligase (GCALDL), EC 4.1.1.40
   CO2 + glycolaldehyde -> H+ + 3-hydroxypyruvate  (cytosol)
   Genes: EFMU0317_RS04660 or WP_002302601.1

3. lacaldehyde reductase (S-propane-1,2-diol forming) (LCARS), EC 1.1.1.77
   H+ + (S)-lactaldehyde + NADH <-> (S)-propane-1,2-diol + NAD+  (cytosol)
   Genes: (WP_002294171.1 or EFMU0317_RS05565) or (EFMU0317_RS05565 or WP_002294171.1)

4. Phosphoglycolate Phosphatase (PGLYCP), EC 3.1.3.18
   2-phosphonatoglycolate(3-) + H2O -> glycolate + phosphate  (cytosol)
   Genes: E6A31_RS07365

5. tartronate semialdehyde reductase irreversible (TRSAR)
   2-Hydroxy-3-oxopropanoate + H+ + NADH -> D-glycerate + NAD+  (cytosol)
   Genes: (E6A31_RS04250 or EFMU0317_RS07590) or (EFMU0317_RS07590 or E6A31_RS04250)

6. tartronate semialdehyde reductase, NADP (TRSARry), EC 1.1.1.60
   2-Hydroxy-3-oxopropanoate + H+ + NADPH <-> D-glycerate + NADP+  (cytosol)
   Genes: (E6A31_RS04250 or EFMU0317_RS07590) or (EFMU0317_RS07590 or E6A31_RS04250)